AGORA2 Cutibacterium acnes HL092PA1: Cell wall biosynthesis
Organism: Cutibacterium acnes HL092PA1
52 reactions and 28 genes.

reaction | equation | compartment | EC | gene rule | PMID
dTDP-4-amino-4,6-dideoxy-D-glucose ammonia-lyase(dTDP-3-oxo-4,6-dideoxy-D-glucose-forming) | dTDP-4-amino-4,6-dideoxy-D-galactose <=> dTDP-3-oxo-4,6-dideoxy-D-glucose + Ammonium | cytosol | - | HMPREF9584_RS12705 or HMPREF9584_RS08325 | -
R07384 | CMP + 2 proton + Plasmenylethanolamine <=> 1-Alkenyl-2-acylglycerol + CDP-ethanolamine(1-) | cytosol | - | HMPREF9584_RS05720 or WP_002513927.1 | -
CDP-glycerol polyglycerophosphate glycerophosphotransferase | N-Acetyl-beta-D-mannosaminyl-1,4-N-acetyl-D- glucosaminyldiphosphoundecaprenol + 45 CDPglycerol <=> 45 CMP + 45 proton + Prenol-45n teichoic acid | cytosol | - | - | -
D-alanine-polyphosphoribitol ligase | 45 D-alanine + 45 ATP + Prenol-45n teichoic acid => 45 AMP + 45 Water + 45 Diphosphate + Prenol-45n teichoic acid-alanine substituted | cytosol | - | - | -
Teichoic acid D-alanine substituted export | Peptidoglycan polymer (n-1 subunits) + Prenol-45n teichoic acid-alanine substituted <=> glycerol teichoic acid (n=45), linked, D-ala substituted + Undecaprenyl phosphate | cytosol | - | - | -
UDP-N-acetylglucosamine:undecaprenylphosphate N-acetylglucosamine -1-phosphate transferase | UDP-N-acetyl-alpha-D-glucosamine(2-) + Undecaprenyl phosphate => UMP + Undecaprenyl diphospho N-acetyl-glucosamine | cytosol | 2.7.8.33 | HMPREF9584_RS03395 | -
Minor teichoic acid synthesis (n=30) | Water + 30 UDP-N-acetyl-D-galactosamine(2-) + 30 UDPglucose <=> minor teichoic acid (acetylgalactosamine glucose phosphate, n=30) + 30 UDP + 30 UMP | cytosol | - | - | -
phospho-N-acetylmuramoyl-pentapeptide-transferase (gamma-glutamate) | UDP-N-acetylmuramoyl-L-alanyl-gamma-D-glutamyl-L-lysyl-D-alanyl-D-alanine + Undecaprenyl phosphate => Undecaprenyl-diphospho-N-acetylmuramoyl-L-alanyl-gamma-D-glutamyl-L-lysyl-D-alanyl-D-alanine + UMP | cytosol | 2.7.8.13 | WP_002513927.1 or HMPREF9584_RS05720 | -
UDP-N-acetylglucosamine-N-acetylmuramyl-(pentapeptide)pyrophosphoryl-undecaprenol N-acetylglucosamine transferase | Undecaprenyl-diphospho-N-acetylmuramoyl-L-alanyl-gamma-D-glutamyl-L-lysyl-D-alanyl-D-alanine + UDP-N-acetyl-alpha-D-glucosamine(2-) => proton + Undecaprenyl-diphospho-N-acetylmuramoyl-(N-acetylglucosamine)-L-alanyl-gamma-D-glutamyl-L-lysyl-D-alanyl-D-alanine + UDP | cytosol | 2.4.1.227 | (WP_002515244.1 or HMPREF9584_RS05705) or WP_002526305.1 | -
glutamine synthetase (uaaGgla) | ATP + Ammonium + Undecaprenyl-diphospho-N-acetylmuramoyl-(N-acetylglucosamine)-L-alanyl-gamma-D-glutamyl-L-lysyl-D-alanyl-D-alanine => ADP + proton + hydrogenphosphate + Undecaprenyl-diphospho-N-acetylmuramoyl-(N-acetylglucosamine)-L-alanyl-D-isoglutaminyl-L-lysyl-D-alanyl-D-alanine | cytosol | 6.3.1.2 | HMPREF9584_RS06140 or HMPREF9584_RS06175 | -
phospho-N-acetylmuramoyl-pentapeptide-transferase (meso-2,6-diaminopimelate) | Undecaprenyl phosphate + UDP-N-acetylmuramoyl-L-alanyl-D-glutamyl-meso-2,6-diaminopimeloyl-D-alanyl-D-alanine => Undecaprenyl-diphospho-N-acetylmuramoyl-L-alanyl-D-glutamyl-meso-2,6-diaminopimeloyl-D-alanyl-D-alanine + UMP | cytosol | 2.7.8.13 | WP_002513927.1 or HMPREF9584_RS05720 | -
UDP-N-acetylglucosamine-N-acetylmuramyl-(pentapeptide)pyrophosphoryl-undecaprenol N-acetylglucosamine transferase | UDP-N-acetyl-alpha-D-glucosamine(2-) + Undecaprenyl-diphospho-N-acetylmuramoyl-L-alanyl-D-glutamyl-meso-2,6-diaminopimeloyl-D-alanyl-D-alanine => proton + Undecaprenyl-diphospho-N-acetylmuramoyl-(N-acetylglucosamine)-L-ala-D-glu-meso-2,6-diaminopimeloyl-D-ala-D-ala + UDP | cytosol | 2.4.1.227 | (WP_002515244.1 or HMPREF9584_RS05705) or WP_002526305.1 | -
glutamine synthetase (uaagmda) | ATP + Ammonium + Undecaprenyl-diphospho-N-acetylmuramoyl-(N-acetylglucosamine)-L-ala-D-glu-meso-2,6-diaminopimeloyl-D-ala-D-ala => ADP + proton + hydrogenphosphate + Undecaprenyl-diphospho-N-acetylmuramoyl-(N-acetylglucosamine)-L-alanyl-D-glutaminyl-meso-2,6-diaminopimeloyl-D-alanyl-D-alanine | cytosol | 6.3.1.2 | HMPREF9584_RS06140 or HMPREF9584_RS06175 | -
Peptidoglycan subunit synthesis | Peptidoglycan polymer (n-1 subunits) + proton + Undecaprenyl-diphospho-N-acetylmuramoyl-(N-acetylglucosamine)-L-ala-D-glu-meso-2,6-diaminopimeloyl-D-ala-D-ala => Peptidoglycan polymer (n subunits) + Carbon dioxide + Undecaprenyl diphosphate | cytosol | - | HMPREF9584_RS07555 or HMPREF9584_RS09290 | -
undecaprenyl-diphosphatase | Water + Undecaprenyl diphosphate => proton + hydrogenphosphate + Undecaprenyl phosphate | cytosol | 3.6.1.27 | WP_002516473.1 or HMPREF9584_RS07940 | -
Teichoic acid glucose substituted export | Peptidoglycan polymer (n-1 subunits) + Prenol-45n teichoic acid-glucose substituted <=> glycerol teichoic acid (n=45), linked, glucose substituted + Undecaprenyl phosphate | cytosol | - | - | -
Teichoic acid unsubstituted export | Peptidoglycan polymer (n-1 subunits) + Prenol-45n teichoic acid <=> glycerol teichoic acid (n=45), linked, unsubstituted + Undecaprenyl phosphate | cytosol | - | - | -
Polyglycerol-phosphate alpha-glucosyltransferase | Prenol-45n teichoic acid + 45 UDPglucose <=> 45 proton + Prenol-45n teichoic acid-glucose substituted + 45 UDP | cytosol | - | - | -
Ethanolamine ammonia-lyase | Ethanolamine => Acetaldehyde + Ammonium | cytosol | 4.3.1.7 | WP_002514433.1 or HMPREF9584_RS06850 | -
glucosamine-1-phosphate N-acetyltransferase | Acetyl-CoA + D-Glucosamine 1-phosphate => N-Acetyl-D-glucosamine 1-phosphate + Coenzyme A + proton | cytosol | 2.3.1.157 | 765086.3.1369_5_4.peg or 765086.3.23_5_4.peg | -
glutamine synthetase (uaaAgld) | ATP + Ammonium + Undecaprenyl-diphospho-N-acetylmuramoyl-(N-acetylglucosamine)-L-alanyl-D-glutamyl-L-lysyl-D-alanyl-D-alanine => ADP + proton + hydrogenphosphate + Undecaprenyl-diphospho-N-acetylmuramoyl-(N-acetylglucosamine)-L-alanyl-D-glutaminyl-L-lysyl-D-alanyl-D-alanine | cytosol | 6.3.1.2 | HMPREF9584_RS06140 or HMPREF9584_RS06175 | -
isoheptadecanoyl-UDP-glucosyltransferase (monoglucosyl) | 1,2-Diisoheptadecanoyl-sn-glycerol + UDPglucose <=> proton + Monoglucosyl-1,2 diisoheptadecanoylglycerol + UDP | cytosol | - | - | -
isoheptadecanoyl-UDP-glucosyltransferase (diglucosyl) | Monoglucosyl-1,2 diisoheptadecanoylglycerol + UDPglucose <=> Diglucosyl-1,2 diisoheptadecanoylglycerol + proton + UDP | cytosol | - | - | -
isoheptadecanoyl-lipoteichoic acid synthesis (n=24), linked, unsubstituted | 24 CDPglycerol + Diglucosyl-1,2 diisoheptadecanoylglycerol <=> 24 CMP + 24 proton + Isoheptadecanoyllipoteichoic acid (n=24), linked, unsubstituted | cytosol | 2.7.8.12 | - | -
Isoheptadecanoyl-lipoteichoic acid synthesis n=24 linked glucose substituted | Isoheptadecanoyllipoteichoic acid (n=24), linked, unsubstituted + 24 UDPglucose <=> 24 proton + Isoheptadecanoyllipoteichoic acid (n=24), linked, glucose substituted + 24 UDP | cytosol | - | - | -
Isoheptadecanoyl-lipoteichoic acid synthesis n=24 unlinked D-alanine substituted | 24 D-alanine + 24 ATP + Isoheptadecanoyllipoteichoic acid (n=24), linked, unsubstituted => 24 AMP + 24 Water + Isoheptadecanoyllipoteichoic acid (n=24), linked, D-alanine substituted + 24 Diphosphate | cytosol | - | - | -
isoheptadecanoyl-lipoteichoic acid synthesis (n=24), linked, N-acetylglucosamine substituted | Isoheptadecanoyllipoteichoic acid (n=24), linked, unsubstituted + 24 UDP-N-acetyl-alpha-D-glucosamine(2-) <=> 24 proton + Isoheptadecanoyllipoteichoic acid (n=24), linked, N-acetyl-D-glucosamine + 24 UDP | cytosol | 2.7.8.- | HMPREF9584_RS03395 | -
phosphoglucosamine mutase | D-Glucosamine 1-phosphate <=> D-Glucosamine 6-phosphate | cytosol | 5.4.2.10 | 765086.3.2285_3.peg | -
Stearoyl-UDP-glucosyltransferase monoglucosyl | 1,2-Diacyl-sn-glycerol (dioctadecanoyl, n-C18:0) + UDPglucose => proton + Monoglucosyl-1,2 distearoylglycerol + UDP | cytosol | - | - | -
Stearoyl-UDP-glucosyltransferase diglucosyl | Monoglucosyl-1,2 distearoylglycerol + UDPglucose => Diglucosyl-1,2 distearoylglycerol + proton + UDP | cytosol | - | - | -
stearoyl-lipoteichoic acid synthesis (n=24), linked, unsubstituted | 24 CDPglycerol + Diglucosyl-1,2 distearoylglycerol <=> 24 CMP + 24 proton + Stearoyllipoteichoic acid (n=24), linked, unsubstituted | cytosol | 2.7.8.12 | - | -
Stearoyl-lipoteichoic acsd synthesis n=24 linked glucose substituted | Stearoyllipoteichoic acid (n=24), linked, unsubstituted + 24 UDPglucose <=> 24 proton + Stearoyllipoteichoic acid (n=24), linked, glucose substituted + 24 UDP | cytosol | - | - | -
Stearoyl-lipoteichoic acid synthesis n=24 unlinked D-alanine substituted | 24 D-alanine + 24 ATP + Stearoyllipoteichoic acid (n=24), linked, unsubstituted => 24 AMP + 24 Water + 24 Diphosphate + Stearoyllipoteichoic acid (n=24), linked, D-alanine substituted | cytosol | - | - | -
stearoyl-lipoteichoic acid synthesis (n=24), linked, N-acetylglucosamine substituted | Stearoyllipoteichoic acid (n=24), linked, unsubstituted + 24 UDP-N-acetyl-alpha-D-glucosamine(2-) <=> 24 proton + Stearoyllipoteichoic acid (n=24), linked, N-acetyl-D-glucosamine + 24 UDP | cytosol | 2.7.8.- | HMPREF9584_RS03395 | -
anteisoheptadecanoyl-lipoteichoic acid synthesis (n=24), linked, unsubstituted | 24 CDPglycerol + Diglucosyl-1,2 dianteisoheptadecanoylglycerol <=> Anteisoheptadecanoyllipoteichoic acid (n=24), linked, unsubstituted + 24 CMP + 24 proton | cytosol | 2.7.8.12 | - | -
Anteisoheptadecanoyl-lipoteichoic acid synthesis n=24 linked glucose substituted | Anteisoheptadecanoyllipoteichoic acid (n=24), linked, unsubstituted + 24 UDPglucose <=> Anteisoheptadecanoyllipoteichoic acid (n=24), linked, glucose substituted + 24 proton + 24 UDP | cytosol | - | - | -
Anteisoheptadecanoyl-lipoteichoic acid synthesis n=24 unlinked D-alanine substituted | Anteisoheptadecanoyllipoteichoic acid (n=24), linked, unsubstituted + 24 D-alanine + 24 ATP => Anteisoheptadecanoyllipoteichoic acid (n=24), linked, D-alanine substituted + 24 AMP + 24 Water + 24 Diphosphate | cytosol | - | - | -
anteisoheptadecanoyl-lipoteichoic acid synthesis (n=24), linked, N-acetylglucosamine substituted | Anteisoheptadecanoyllipoteichoic acid (n=24), linked, unsubstituted + 24 UDP-N-acetyl-alpha-D-glucosamine(2-) <=> Anteisoheptadecanoyllipoteichoic acid (n=24), linked, N-acetyl-D-glucosamine + 24 proton + 24 UDP | cytosol | 2.7.8.- | HMPREF9584_RS03395 | -
myristoyl-lipoteichoic acid synthesis (n=24), linked, N-acetylglucosamine substituted | Myristoyllipoteichoic acid (n=24), linked, unsubstituted + 24 UDP-N-acetyl-alpha-D-glucosamine(2-) <=> 24 proton + Myristoyllipoteichoic acid (n=24), linked, N-acetyl-D-glucosamine + 24 UDP | cytosol | 2.7.8.- | HMPREF9584_RS03395 | -
palmitoyl-lipoteichoic acid synthesis (n=24), linked, N-acetylglucosamine substituted | Palmitoyllipoteichoic acid (n=24), linked, unsubstituted + 24 UDP-N-acetyl-alpha-D-glucosamine(2-) <=> 24 proton + Palmitoyllipoteichoic acid (n=24), linked, N-acetyl-D-glucosamine + 24 UDP | cytosol | 2.7.8.- | HMPREF9584_RS03395 | -
anteisopentadecanoyl-lipoteichoic acid synthesis (n=24), linked, N-acetylglucosamine substituted | Anteisopentadecanoyllipoteichoic acid (n=24), linked, unsubstituted + 24 UDP-N-acetyl-alpha-D-glucosamine(2-) <=> Anteisopentadecanoyllipoteichoic acid (n=24), linked, N-acetyl-D-glucosamine + 24 proton + 24 UDP | cytosol | 2.7.8.- | HMPREF9584_RS03395 | -
isotetradecanoyl-lipoteichoic acid synthesis (n=24), linked, N-acetylglucosamine substituted | Isotetradecanoyllipoteichoic acid (n=24), linked, unsubstituted + 24 UDP-N-acetyl-alpha-D-glucosamine(2-) <=> 24 proton + Isotetradecanoyllipoteichoic acid (n=24), linked, N-acetyl-D-glucosamine + 24 UDP | cytosol | 2.7.8.- | HMPREF9584_RS03395 | -
isopentadecanoyl-lipoteichoic acid synthesis (n=24), linked, N-acetylglucosamine substituted | Isopentadecanoyllipoteichoic acid (n=24), linked, unsubstituted + 24 UDP-N-acetyl-alpha-D-glucosamine(2-) <=> 24 proton + Isopentadecanoyllipoteichoic acid (n=24), linked, N-acetyl-D-glucosamine + 24 UDP | cytosol | 2.7.8.- | HMPREF9584_RS03395 | -
isohexadecanoyl-lipoteichoic acid synthesis (n=24), linked, N-acetylglucosamine substituted | Isohexadecanoyllipoteichoic acid (n=24), linked, unsubstituted + 24 UDP-N-acetyl-alpha-D-glucosamine(2-) <=> 24 proton + Isohexadecanoyllipoteichoic acid (n=24), linked, N-acetyl-D-glucosamine + 24 UDP | cytosol | 2.7.8.- | HMPREF9584_RS03395 | -
UDP-N-acetylenolpyruvoylglucosamine reductase | proton + Nicotinamide adenine dinucleotide phosphate - reduced + UDP-N-acetyl-3-O-(1-carboxyvinyl)-D-glucosamine => Nicotinamide adenine dinucleotide phosphate + UDP-N-acetylmuramate | cytosol | 1.1.1.158 | HMPREF9584_RS00325 or WP_002526486.1 | -
UDP-N-acetylmuramoyl-L-alanine synthetase | L-alanine + ATP + UDP-N-acetylmuramate => ADP + proton + hydrogenphosphate + UDP-N-acetylmuramoyl-L-alanine | cytosol | 6.3.2.8 | HMPREF9584_RS05700 or WP_002515672.1 | -
UDP-N-acetylmuramoyl-L-alanyl-D-glutamate synthetase | ATP + D-Glutamate + UDP-N-acetylmuramoyl-L-alanine => ADP + proton + hydrogenphosphate + UDP-N-acetylmuramoyl-L-alanyl-D-glutamate | cytosol | 6.3.2.9 | HMPREF9584_RS05715 | -
UDP-N-acetylmuramoyl-L-alanyl-D-glutamate:L-lysine ligase | ATP + L-lysine + UDP-N-acetylmuramoyl-L-alanyl-D-glutamate <=> ADP + proton + hydrogenphosphate + UDP-N-acetylmuramoyl-L-alanyl-alpha-D-glutamyl-L-lysine | cytosol | - | HMPREF9584_RS10995 or WP_002517401.1 | -
UDP-N-acetylmuramoyl-L-alanyl-D-glutamyl-meso-2,6-diaminopimelate synthetase | meso-2,6-Diaminoheptanedioate + ATP + UDP-N-acetylmuramoyl-L-alanyl-D-glutamate => ADP + proton + hydrogenphosphate + UDP-N-acetylmuramoyl-L-alanyl-D-gamma-glutamyl-meso-2,6-diaminopimelate | cytosol | 6.3.2.13 | HMPREF9584_RS05730 | -
UDP-N-acetylmuramoyl-L-alanyl-D-glutamyl-meso-2,6-diaminopimeloyl-D-alanyl-D-alanine synthetase | D-Alanyl-D-alanine + ATP + UDP-N-acetylmuramoyl-L-alanyl-D-gamma-glutamyl-meso-2,6-diaminopimelate => ADP + proton + hydrogenphosphate + UDP-N-acetylmuramoyl-L-alanyl-D-glutamyl-meso-2,6-diaminopimeloyl-D-alanyl-D-alanine | cytosol | 6.3.2.15 | - | -
Undecaprenyl diphosphate synthase | Farnesyl diphosphate + 8 Isopentenyl diphosphate => 8 Diphosphate + Undecaprenyl diphosphate | cytosol | 2.5.1.31 | - | -
URFGTT | 2-Octaprenyl-6-methoxy-1,4-benzoquinone + S-Adenosyl-L-methionine => 2-Octaprenyl-3-methyl-6-methoxy-1,4-benzoquinone + S-Adenosyl-L-homocysteine + proton | cytosol | 2.1.1.- | 765086.3.1915_13.peg | -

Genes: HMPREF9584_RS03395, HMPREF9584_RS12705, HMPREF9584_RS08325, HMPREF9584_RS10995, WP_002517401.1, HMPREF9584_RS05720, WP_002513927.1, WP_002514433.1, HMPREF9584_RS06850, 765086.3.1369_5_4.peg, 765086.3.23_5_4.peg, HMPREF9584_RS06140, HMPREF9584_RS06175, HMPREF9584_RS07555, HMPREF9584_RS09290, 765086.3.2285_3.peg, HMPREF9584_RS05730, WP_002515244.1, HMPREF9584_RS05705, WP_002526305.1, HMPREF9584_RS05715, HMPREF9584_RS05700, WP_002515672.1, HMPREF9584_RS00325, WP_002526486.1, WP_002516473.1, HMPREF9584_RS07940, 765086.3.1915_13.peg